Pantothenate and CoA biosynthesis in Anaerotruncus sp. CAG:528
Subsystem of 1262700.0 (lanl/friendlyNets), a genome-scale metabolic model of Anaerotruncus sp. CAG:528. It holds 7 reactions and 5 genes.
The model file names no subsystems; reactions are grouped by the subsystem or pathway that their identifiers have in BiGG, VMH, KEGG or MetaCyc, so a group may be only a fragment of its pathway.

1. CoA:apo-[acyl-carrier-protein] pantetheinephosphotransferase (rxn06023_c0), EC 2.7.8.-, 2.7.8.7
   apo-ACP + CoA <=> Adenosine 3-5-bisphosphate + ACP  (cytosol)
   Genes: CDA12694.1

2. ATP:pantothenate 4'-phosphotransferase (rxn12510_c0), EC 2.7.1.33
   PAN + ATP => 4-phosphopantothenate + ADP + H+  (cytosol)
   Genes: CDA12482.1

3. ATP:pantothenate 4'-phosphotransferase (rxn03047_c0), EC 2.7.1.33
   N-Pantothenoylcysteine + ATP => (R)-4'-Phosphopantothenoyl-L-cysteine + ADP + H+  (cytosol)
   Genes: CDA12482.1

4. ATP:pantothenate 4'-phosphotransferase (rxn02128_c0), EC 2.7.1.33, 2.7.1.34
   Pantetheine + ATP => ADP + H+ + Phosphopantetheine  (cytosol)
   Genes: CDA12482.1

5. ATP:pantetheine-4'-phosphate adenylyltransferase (rxn02175_c0), EC 2.7.7.3
   Phosphopantetheine + ATP => Dephospho-CoA + PPi  (cytosol)
   Genes: CDA12185.1

6. 2,3-Dihydroxy-3-methylbutanoate:NADP+ oxidoreductase (isomerizing) (rxn02186_c0), EC 1.1.1.86
   ALCTT + NADPH + H+ <=> NADP + 2,3-Dihydroxy-isovalerate  (cytosol)
   Genes: CDA11919.1

7. 2,3-Dihydroxy-3-methylbutanoate hydro-lyase (rxn00898_c0), EC 4.2.1.9
   2,3-Dihydroxy-isovalerate => 3-Methyl-2-oxobutanoate + H2O  (cytosol)
   Genes: CDA12024.1